beta-Alanine metabolism in Lacticaseibacillus paracasei subsp. paracasei Lpp14
Subsystem of Lactobacillus paracasei subsp. paracasei Lpp14 (Tjmoutinho/Lactobacillus), a genome-scale metabolic model of Lacticaseibacillus paracasei subsp. paracasei Lpp14. It holds 3 reactions and 4 genes.
The model file names no subsystems; reactions are grouped by the subsystem or pathway that their identifiers have in BiGG, VMH, KEGG or MetaCyc, so a group may be only a fragment of its pathway.

- H2O + N-Acetyl-beta-alanine <-> Acetate + beta-Alanine in the cytosol. N-Acetyl-beta-alanine amidohydrolase (EC 3.5.1.21), encoded by 1256204_._3_._peg_._1407 or 1256204_._3_._peg_._2728.
- NADH + 2 H+ + beta-Alanine <-> H2O + NAD + 3-Aminopropanal in the cytosol. 3-aminopropanal:NAD+ oxidoreductase (EC 1.2.1.-, 1.2.1.19, 1.2.1.3), encoded by 1256204_._3_._peg_._2036.
- beta-Alanyl-CoA <-> NH3 + Acrylyl-CoA in the cytosol. beta-alanyl-CoA ammonia-lyase (acryloyl-CoA-forming) (EC 4.3.1.6), encoded by 1256204_._3_._peg_._404.

Genes: 1256204_._3_._peg_._1407, 1256204_._3_._peg_._2728, 1256204_._3_._peg_._404, 1256204_._3_._peg_._2036